Path2Models BMID000000141041: Pentose and glucuronate interconversions
Organism: Scheffersomyces stipitis (strain ATCC 58785 / CBS 6054 / NBRC 10063 / NRRL Y-11545)
6 reactions and 8 genes.
The model assigns no subsystems; reactions are grouped by the KEGG pathway of their KEGG reaction, so a group may be only a fragment of its pathway. Arrows are two-way because the pipeline did not curate directions.

- D-xylulose 5-phosphate(2-) ⇌ D-ribulose 5-phosphate(2-) in the intracellular. D-Ribulose-5-phosphate 3-epimerase (EC 5.1.3.1), encoded by RPE1 [PICST_50761]. KEGG R01529.
- H(+) + NADH(2-) + D-Ribulose ⇌ D-ribitol + NAD(+) in the intracellular. Ribitol:NAD+ 2-oxidoreductase (EC 1.1.1.56), encoded by KSR1 [PICST_36953] or AYR3 [PICST_53846]. KEGG R01895.
- H(+) + NADH(2-) + D-Xylulose ⇌ xylitol + NAD(+) in the intracellular. Xylitol:NAD+ 2-oxidoreductase (D-xylulose-forming) (EC 1.1.1.9), encoded by XYL2 [PICST_86924]. KEGG R01896.
- H(+) + D-xylulose 5-phosphate(2-) + ADP ⇌ ATP + D-Xylulose in the intracellular. ATP:D-xylulose 5-phosphotransferase (EC 2.7.1.17), encoded by XKS1 [PICST_68734]. KEGG R01639.
- H(+) + diphosphate(3-) + UDP-D-glucose(2-) ⇌ H(+) + UTP (3-) + alpha-D-glucose 1-phosphate(2-) in the intracellular. UTP:alpha-D-glucose-1-phosphate uridylyltransferase (EC 2.7.7.9), encoded by UGP1 [PICST_40866]. KEGG R00289.
- H2O + NADP(+) + 2,5-dioxopentanoate ⇌ 2 H(+) + 2-oxoglutarate + NADPH in the intracellular. 2,5-dioxopentanoate:NADP+ 5-oxidoreductase (EC 1.2.1.-, 1.2.1.26, 1.2.1.3), encoded by ALD7 [PICST_28221] or ALD5 [PICST_29563]. KEGG R00264.

Genes: RPE1, KSR1, AYR3, XKS1, XYL2, UGP1, ALD7, ALD5